A KEGG organism pathway
Organism: Mycobacterium tuberculosis CTRI-2 (Prokaryotes > Bacteria > Actinomycetota > Mycobacterium) (part 3 of 3)
Genes are placed on KEGG's reference pathway by orthology. The organism may not use every step.

Further reactions
* sn-Glycerol 3-phosphate <=> 1-Acyl-sn-glycerol 3-phosphate. sn-Glycerol 3-phosphate + Acyl-CoA <=> 1-Acyl-sn-glycerol 3-phosphate + CoA (R00851, EC 2.3.1.15). Catalysed by glycerol-3-phosphate O-acyltransferase: plsB1 (MTCTRI2_1593), plsB2 (MTCTRI2_2527).
* D-Ribulose 5-phosphate <=> D-Xylulose 5-phosphate (R01529, EC 5.1.3.1). Catalysed by ribulose-phosphate 3-epimerase: rpe (MTCTRI2_1445).
* 2-Polyprenyl-6-methoxy-1,4-benzoquinone <=> 2-Polyprenyl-3-methyl-6-methoxy-1,4-benzoquinone. 2-Polyprenyl-6-methoxy-1,4-benzoquinone + S-Adenosyl-L-methionine <=> 2-Polyprenyl-3-methyl-6-methoxy-1,4-benzoquinone + S-Adenosyl-L-homocysteine (R08774). Catalysed by demethylmenaquinone methyltransferase / 2-methoxy-6-polyprenyl-1,4-benzoquinol methylase: ubiE.
* D-Fructose 6-phosphate <=> D-Fructose 1,6-bisphosphate. ATP + D-Fructose 6-phosphate <=> ADP + D-Fructose 1,6-bisphosphate (R00756, EC 2.7.1.11). Catalysed by 6-phosphofructokinase 2: pfkB (MTCTRI2_2067); ATP-dependent phosphofructokinase / diphosphate-dependent phosphofructokinase: pfkA (MTCTRI2_3072).
* D-Fructose 1,6-bisphosphate <=> Glycerone phosphate + D-Glyceraldehyde 3-phosphate (R01068, EC 4.1.2.13). Catalysed by fructose-bisphosphate aldolase, class II: fba (MTCTRI2_0370).
* D-Glyceraldehyde 3-phosphate <=> Glycerone phosphate (R01015, EC 5.3.1.1). Catalysed by triosephosphate isomerase (TIM): tpiA (MTCTRI2_1475).
* D-Glyceraldehyde 3-phosphate <=> 3-Phospho-D-glyceroyl phosphate. D-Glyceraldehyde 3-phosphate + Orthophosphate + NAD+ <=> 3-Phospho-D-glyceroyl phosphate + NADH + H+ (R01061, EC 1.2.1.12). Catalysed by glyceraldehyde 3-phosphate dehydrogenase (phosphorylating): gap (MTCTRI2_1473).
* D-Glyceraldehyde 3-phosphate + D-Fructose 6-phosphate <=> D-Erythrose 4-phosphate + D-Xylulose 5-phosphate. D-Fructose 6-phosphate + D-Glyceraldehyde 3-phosphate <=> D-Erythrose 4-phosphate + D-Xylulose 5-phosphate (R01067, EC 2.2.1.1). Catalysed by transketolase: tkt (MTCTRI2_1486).
* D-Glyceraldehyde 3-phosphate + Sedoheptulose 7-phosphate <=> D-Xylulose 5-phosphate + D-Ribose 5-phosphate. Sedoheptulose 7-phosphate + D-Glyceraldehyde 3-phosphate <=> D-Ribose 5-phosphate + D-Xylulose 5-phosphate (R01641, EC 2.2.1.1). Catalysed by transketolase: tkt.
* D-Ribose 5-phosphate <=> 5-Phospho-alpha-D-ribose 1-diphosphate. ATP + D-Ribose 5-phosphate <=> AMP + 5-Phospho-alpha-D-ribose 1-diphosphate (R01049, EC 2.7.6.1). Catalysed by ribose-phosphate pyrophosphokinase: prsA (MTCTRI2_1042).
* D-Ribose 5-phosphate <=> D-Ribulose 5-phosphate (R01056, EC 5.3.1.6). Catalysed by ribose 5-phosphate isomerase B: MTCTRI2_2512.
* D-Glyceraldehyde 3-phosphate + Sedoheptulose 7-phosphate <=> D-Erythrose 4-phosphate + D-Fructose 6-phosphate. Sedoheptulose 7-phosphate + D-Glyceraldehyde 3-phosphate <=> D-Erythrose 4-phosphate + D-Fructose 6-phosphate (R08575, EC 2.2.1.2). Catalysed by transaldolase: tal (MTCTRI2_1485).
* D-Fructose 6-phosphate <=> D-Fructose 1,6-bisphosphate. D-Fructose 1,6-bisphosphate + H2O <=> D-Fructose 6-phosphate + Orthophosphate (R00762, EC 3.1.3.11). Catalysed by fructose-1,6-bisphosphatase II: glpX (MTCTRI2_1129).
* D-Fructose 6-phosphate <=> D-Fructose 1,6-bisphosphate. Diphosphate + D-Fructose 6-phosphate <=> Orthophosphate + D-Fructose 1,6-bisphosphate (R00764, EC 2.7.1.90). Catalysed by ATP-dependent phosphofructokinase / diphosphate-dependent phosphofructokinase: pfkA.
* 2-Oxoadipate <=> Glutaryl-CoA. 2-Oxoadipate + CoA + NAD+ <=> Glutaryl-CoA + CO2 + NADH + H+ (R01933, EC 1.2.1.-). Catalysed by dihydrolipoyl dehydrogenase: lpd.
* Glutaryl-CoA <=> Crotonoyl-CoA. Glutaryl-CoA + Electron-transferring flavoprotein <=> Crotonoyl-CoA + Reduced electron-transferring flavoprotein + CO2 (R02488, EC 1.3.8.6). Catalysed by glutaryl-CoA dehydrogenase: fadE7 (MTCTRI2_0403).
* Cephalosporin C <=> (7R)-7-(5-Carboxy-5-oxopentanoyl)aminocephalosporinate. Cephalosporin C + H2O + Oxygen <=> (7R)-7-(5-Carboxy-5-oxopentanoyl)aminocephalosporinate + Ammonia + Hydrogen peroxide (R07400, EC 1.4.3.3). Catalysed by D-amino-acid oxidase: aao (MTCTRI2_1938).
* Indole <=> L-Tryptophan. L-Serine + Indole <=> L-Tryptophan + H2O (R00674, EC 4.2.1.20). Catalysed by tryptophan synthase alpha chain: trpA; tryptophan synthase beta chain: trpB.
* L-Arginine <=> L-Citrulline. L-Arginine + H2O <=> L-Citrulline + Ammonia (R00552, EC 3.5.3.6). Catalysed by arginine deiminase: arcA (MTCTRI2_1026).
* Propanoyl-CoA <=> (S)-Methylmalonyl-CoA. ATP + Propanoyl-CoA + HCO3- <=> ADP + Orthophosphate + (S)-Methylmalonyl-CoA (R01859, EC 6.4.1.3). Catalysed by acetyl-CoA/propionyl-CoA/long-chain acyl-CoA carboxylase, biotin carboxylase, biotin carboxyl carrier protein: accA3; acetyl-CoA/propionyl-CoA carboxylase carboxyl transferase subunit: accD6; propionyl-CoA/long-chain acyl-CoA carboxylase carboxyl transferase subunit: accD5 (MTCTRI2_3347); acyl-CoA carboxylase epsilon subunit: MTCTRI2_3348.
* Prephenate <=> 3-(4-Hydroxyphenyl)pyruvate. Prephenate + NAD+ <=> 3-(4-Hydroxyphenyl)pyruvate + CO2 + NADH + H+ (R01728, EC 1.3.1.12). Catalysed by prephenate dehydrogenase: tyrA (MTCTRI2_3828).
* Isocitrate <=> Oxalosuccinate. Isocitrate + NADP+ <=> Oxalosuccinate + NADPH + H+ (R01899, EC 1.1.1.42). Catalysed by isocitrate dehydrogenase: icd2 (MTCTRI2_0068), icd1 (MTCTRI2_3412).
* Oxalosuccinate <=> 2-Oxoglutarate. Oxalosuccinate <=> 2-Oxoglutarate + CO2 (R00268, EC 1.1.1.42). Catalysed by isocitrate dehydrogenase: icd2, icd1.
* (S)-Malate <=> Oxaloacetate. (S)-Malate + Quinone <=> Oxaloacetate + Hydroquinone (R00361, EC 1.1.5.4). Catalysed by malate dehydrogenase (quinone): mqo (MTCTRI2_2909).
* (S)-Malate <=> Fumarate. (S)-Malate <=> Fumarate + H2O (R01082, EC 4.2.1.2). Catalysed by fumarate hydratase, class II: fumC (MTCTRI2_1128).
* D-Glucose 1-phosphate <=> alpha-D-Glucose 6-phosphate (R00959, EC 5.4.2.2). Catalysed by phosphoglucomutase: pgmA (MTCTRI2_3132).
* alpha-D-Glucose 6-phosphate <=> beta-D-Glucose 6-phosphate (R02739, EC 5.3.1.9). Catalysed by glucose-6-phosphate isomerase: pgi (MTCTRI2_0970).
* beta-D-Glucose 6-phosphate <=> D-Glucono-1,5-lactone 6-phosphate. beta-D-Glucose 6-phosphate + NADP+ <=> D-Glucono-1,5-lactone 6-phosphate + NADPH + H+ (R02736, EC 1.1.1.363, 1.1.1.49). Catalysed by glucose-6-phosphate 1-dehydrogenase: zwf1 (MTCTRI2_1152), zwf2 (MTCTRI2_1484).
* D-Glucono-1,5-lactone 6-phosphate <=> 6-Phospho-D-gluconate. D-Glucono-1,5-lactone 6-phosphate + H2O <=> 6-Phospho-D-gluconate (R02035, EC 3.1.1.31). Catalysed by 6-phosphogluconolactonase: devB (MTCTRI2_1482).
* 6-Phospho-D-gluconate <=> D-Ribulose 5-phosphate. 6-Phospho-D-gluconate + NADP+ <=> D-Ribulose 5-phosphate + CO2 + NADPH + H+ (R01528, EC 1.1.1.44). Catalysed by 6-phosphogluconate dehydrogenase: gnd2 (MTCTRI2_1153), gnd1 (MTCTRI2_1876).
* 6-Phospho-D-gluconate <=> D-Ribulose 5-phosphate. 6-Phospho-D-gluconate + NAD+ <=> D-Ribulose 5-phosphate + CO2 + NADH + H+ (R10221, EC 1.1.1.343). Catalysed by 6-phosphogluconate dehydrogenase: gnd2, gnd1.
* beta-D-Glucose 6-phosphate <=> D-Glucono-1,5-lactone 6-phosphate. beta-D-Glucose 6-phosphate + NAD+ <=> D-Glucono-1,5-lactone 6-phosphate + NADH + H+ (R10907, EC 1.1.1.363). Catalysed by glucose-6-phosphate 1-dehydrogenase: zwf1, zwf2.
* alpha-D-Glucose 6-phosphate <=> beta-D-Fructose 6-phosphate (R02740, EC 5.3.1.9). Catalysed by glucose-6-phosphate isomerase: pgi.
* alpha-D-Glucose 6-phosphate <=> D-Fructose 6-phosphate (R13199, EC 5.3.1.9). Catalysed by glucose-6-phosphate isomerase: pgi.
* D-Glucose 1-phosphate <=> D-Glucose 6-phosphate (R08639, EC 5.4.2.2). Catalysed by phosphoglucomutase: pgmA.
* D-Glucose 6-phosphate <=> D-Glucose. ATP + D-Glucose <=> ADP + D-Glucose 6-phosphate (R00299, EC 2.7.1.2). Catalysed by glucokinase: MTCTRI2_0666.
* D-Glucose 6-phosphate <=> D-Fructose 6-phosphate (R00771, EC 5.3.1.9). Catalysed by glucose-6-phosphate isomerase: pgi.
* D-Glucose 6-phosphate <=> 1D-myo-Inositol 3-phosphate (R07324, EC 5.5.1.4). Catalysed by myo-inositol-1-phosphate synthase: ino1 (MTCTRI2_0048).
* 1D-myo-Inositol 3-phosphate <=> myo-Inositol. 1D-myo-Inositol 3-phosphate + H2O <=> myo-Inositol + Orthophosphate (R01187, EC 3.1.3.25). Catalysed by myo-inositol-1(or 4)-monophosphatase: impA (MTCTRI2_1631), suhB (MTCTRI2_2753).
* Starch <=> D-Glucose 1-phosphate. Starch + Orthophosphate <=> Amylose + D-Glucose 1-phosphate (R02111, EC 2.4.1.1). Catalysed by glycogen phosphorylase: glgP (MTCTRI2_1365); 4-alpha-glucanotransferase: malQ (MTCTRI2_1813).
* Starch <=> Maltose + Dextrin. Starch <=> Dextrin + Maltose (R02112, EC 3.2.1.1). Catalysed by maltose alpha-D-glucosyltransferase / alpha-amylase: treS (MTCTRI2_0129).
* Maltodextrin <=> Maltose. Maltodextrin + H2O <=> Maltose (R11262, EC 3.2.1.1). Catalysed by maltose alpha-D-glucosyltransferase / alpha-amylase: treS.
* alpha,alpha-Trehalose <=> D-Glucose. alpha,alpha-Trehalose + H2O <=> 2 D-Glucose (R00010, EC 3.2.1.28). Catalysed by alpha,alpha-trehalase: otsB1 (MTCTRI2_2040); alpha,alpha-trehalase: MTCTRI2_2446.
* L-Homoserine <=> O-Succinyl-L-homoserine. Succinyl-CoA + L-Homoserine <=> CoA + O-Succinyl-L-homoserine (R01777, EC 2.3.1.46). Catalysed by homoserine O-acetyltransferase/O-succinyltransferase: metX (MTCTRI2_3414).
* O-Succinyl-L-homoserine <=> Succinate + L-Cystathionine. O-Succinyl-L-homoserine + L-Cysteine <=> L-Cystathionine + Succinate (R03260, EC 2.5.1.48). Catalysed by cystathionine gamma-synthase: metB (MTCTRI2_1107).
* Succinate <=> Succinyl-CoA. ATP + Succinate + CoA <=> ADP + Orthophosphate + Succinyl-CoA (R00405, EC 6.2.1.5). Catalysed by succinyl-CoA synthetase alpha subunit: sucD (MTCTRI2_0975); succinyl-CoA synthetase beta subunit: sucC (MTCTRI2_0974).
* Succinate <=> Fumarate. Quinone + Succinate <=> Hydroquinone + Fumarate (R02164, EC 1.3.5.1). Catalysed by succinate dehydrogenase flavoprotein subunit: sdhA (MTCTRI2_0253), sdhA (MTCTRI2_3386); succinate dehydrogenase iron-sulfur subunit: MTCTRI2_0252, sdhB (MTCTRI2_3387); succinate dehydrogenase cytochrome b subunit: sdhC (MTCTRI2_3384); succinate dehydrogenase membrane anchor subunit: sdhD (MTCTRI2_3385); succinate dehydrogenase flavoprotein subunit: frdA (MTCTRI2_1594); succinate dehydrogenase iron-sulfur subunit: frdB (MTCTRI2_1595); succinate dehydrogenase subunit C: frdC (MTCTRI2_1596); succinate dehydrogenase subunit D: frdD (MTCTRI2_1597).
* L-Threonine <=> 2-Oxobutanoate. L-Threonine <=> 2-Oxobutanoate + Ammonia (R00996, EC 4.3.1.19). Catalysed by threonine dehydratase: ilvA.
* beta-Citronellol <=> (R)-(+)-Citronellal. beta-Citronellol + NAD+ <=> (R)-(+)-Citronellal + NADH + H+ (R10125, EC 1.1.1.-). Catalysed by citronellol/citronellal dehydrogenase: MTCTRI2_3289.
* Penicillin <=> Penicilloic acid. Penicillin + H2O <=> Penicilloic acid (R06363, EC 3.5.2.6). Catalysed by beta-lactamase class A: blaC (MTCTRI2_2106).
* Fe-coproporphyrin III <=> Coproporphyrin III. Fe-coproporphyrin III + 2 H+ <=> Coproporphyrin III + Fe2+ (R11329, EC 4.99.1.9). Catalysed by protoporphyrin/coproporphyrin ferrochelatase: hemH.
* Aminofructose 6-phosphate <=> Iminoerythrose 4-phosphate. Aminofructose 6-phosphate + D-Ribose 5-phosphate <=> Iminoerythrose 4-phosphate + Sedoheptulose 7-phosphate (R06590, EC 2.2.1.1). Catalysed by transketolase: tkt.
* AMP <=> ADP. ATP + AMP <=> 2 ADP (R00127, EC 2.7.4.3). Catalysed by adenylate kinase: adk (MTCTRI2_0749).
* IMP <=> 1-(5'-Phosphoribosyl)-5-formamido-4-imidazolecarboxamide. IMP + H2O <=> 1-(5'-Phosphoribosyl)-5-formamido-4-imidazolecarboxamide (R01127, EC 3.5.4.10). Catalysed by phosphoribosylaminoimidazolecarboxamide formyltransferase / IMP cyclohydrolase: purH (MTCTRI2_0980).
* IMP <=> Xanthosine 5'-phosphate. IMP + NAD+ + H2O <=> Xanthosine 5'-phosphate + NADH + H+ (R01130, EC 1.1.1.205). Catalysed by IMP dehydrogenase: guaB3 (MTCTRI2_3482), guaB2 (MTCTRI2_3483).
* Xanthosine 5'-phosphate <=> Xanthine. Xanthosine 5'-phosphate + Diphosphate <=> Xanthine + 5-Phospho-alpha-D-ribose 1-diphosphate (R02142, EC 2.4.2.8). Catalysed by hypoxanthine phosphoribosyltransferase: hpt (MTCTRI2_3689).
* Xanthosine <=> Xanthine. Xanthosine + H2O <=> Xanthine + D-Ribose (R02143, EC 3.2.2.1). Catalysed by purine nucleosidase: iunH (MTCTRI2_3464).
* Xanthosine <=> Xanthine. Xanthosine + Orthophosphate <=> Xanthine + alpha-D-Ribose 1-phosphate (R02297, EC 2.4.2.1). Catalysed by purine-nucleoside phosphorylase: deoD (MTCTRI2_3374).
* L-Asparagine <=> L-Aspartate. L-Asparagine + H2O <=> L-Aspartate + Ammonia (R00485, EC 3.5.1.1). Catalysed by L-asparaginase: ansA (MTCTRI2_1581).
* Sulfate <=> Adenylyl sulfate. ATP + Sulfate <=> Diphosphate + Adenylyl sulfate (R00529, EC 2.7.7.4). Catalysed by bifunctional enzyme CysN/CysC: cysN (MTCTRI2_1317); sulfate adenylyltransferase subunit 2: cysD (MTCTRI2_1316).
* L-Asparagine <=> L-Aspartate. ATP + L-Aspartate + L-Glutamine + H2O <=> AMP + Diphosphate + L-Asparagine + L-Glutamate (R00578, EC 6.3.5.4). Catalysed by asparagine synthase (glutamine-hydrolysing): asnB (MTCTRI2_2236).
* Ethanol <=> Acetaldehyde. Ethanol + NADP+ <=> Acetaldehyde + NADPH + H+ (R00746, EC 1.1.1.2). Catalysed by alcohol dehydrogenase (NADP+): adhC (MTCTRI2_3108).
* Ethanol <=> Acetaldehyde. Ethanol + NAD+ <=> Acetaldehyde + NADH + H+ (R00754, EC 1.1.1.1). Catalysed by alcohol dehydrogenase: adh (MTCTRI2_1573); S-(hydroxymethyl)glutathione dehydrogenase / alcohol dehydrogenase: adhB (MTCTRI2_0780); alcohol dehydrogenase, propanol-preferring: adhA (MTCTRI2_1894).
* 5-Phosphoribosylamine <=> 5-Phospho-alpha-D-ribose 1-diphosphate. 5-Phosphoribosylamine + Diphosphate + L-Glutamate <=> L-Glutamine + 5-Phospho-alpha-D-ribose 1-diphosphate + H2O (R01072, EC 2.4.2.14). Catalysed by amidophosphoribosyltransferase: purF (MTCTRI2_0825).
* L-Leucine <=> 4-Methyl-2-oxopentanoate. L-Leucine + 2-Oxoglutarate <=> 4-Methyl-2-oxopentanoate + L-Glutamate (R01090, EC 2.6.1.42). Catalysed by branched-chain amino acid aminotransferase: ilvE.
* Butanoyl-CoA <=> Crotonoyl-CoA. Butanoyl-CoA + FAD <=> FADH2 + Crotonoyl-CoA (R01175, EC 1.3.8.7). Catalysed by acyl-CoA dehydrogenase: fadE1 (MTCTRI2_0134), fadE2 (MTCTRI2_0158), fadE4 (MTCTRI2_0235), fadE13 (MTCTRI2_0998), fadE23 (MTCTRI2_3203).
* beta-D-Glucose <=> beta-D-Glucose 6-phosphate. ATP + beta-D-Glucose <=> ADP + beta-D-Glucose 6-phosphate (R01600, EC 2.7.1.2). Catalysed by glucokinase: MTCTRI2_0666.
* beta-D-Glucose <=> beta-D-Glucose 6-phosphate. Polyphosphate + beta-D-Glucose <=> Polyphosphate + beta-D-Glucose 6-phosphate (R02187, EC 2.7.1.63). Catalysed by polyphosphate glucokinase: ppgK (MTCTRI2_2754).
* Apo-[acyl-carrier protein] <=> Acyl-carrier protein. CoA + Apo-[acyl-carrier protein] <=> Adenosine 3',5'-bisphosphate + Acyl-carrier protein (R01625, EC 2.7.8.7). Catalysed by holo-[acyl-carrier protein] synthase: acpS (MTCTRI2_2571).
* alpha-D-Glucose <=> alpha-D-Glucose 6-phosphate. ATP + alpha-D-Glucose <=> ADP + alpha-D-Glucose 6-phosphate (R01786, EC 2.7.1.2). Catalysed by glucokinase: MTCTRI2_0666.
* (S)-3-Hydroxybutanoyl-CoA <=> Acetoacetyl-CoA. (S)-3-Hydroxybutanoyl-CoA + NAD+ <=> Acetoacetyl-CoA + NADH + H+ (R01975, EC 1.1.1.35). Catalysed by 3-hydroxyacyl-CoA dehydrogenase / enoyl-CoA hydratase / 3-hydroxybutyryl-CoA epimerase: fadB (MTCTRI2_0883).
* alpha-D-Glucose <=> alpha-D-Glucose 6-phosphate. Polyphosphate + alpha-D-Glucose <=> Polyphosphate + alpha-D-Glucose 6-phosphate (R02189, EC 2.7.1.63). Catalysed by polyphosphate glucokinase: ppgK.
* N-Acetylornithine <=> N-Acetyl-L-glutamate 5-semialdehyde. N-Acetylornithine + 2-Oxoglutarate <=> N-Acetyl-L-glutamate 5-semialdehyde + L-Glutamate (R02283, EC 2.6.1.11). Catalysed by acetylornithine/N-succinyldiaminopimelate aminotransferase: argD (MTCTRI2_1684).
* Prunasin <=> Mandelonitrile. Prunasin + H2O <=> Mandelonitrile + D-Glucose (R02558, EC 3.2.1.21). Catalysed by beta-glucosidase: bglS.
* Long-chain acyl-CoA <=> Long-chain alcohol. Long-chain acyl-CoA + 2 NADPH + 2 H+ <=> Long-chain alcohol + 2 NADP+ + CoA (R10104, EC 1.2.1.84). Catalysed by alcohol-forming fatty acyl-CoA reductase: acrA1 (MTCTRI2_3462).
* Long-chain alcohol <=> Wax ester. Long-chain acyl-CoA + Long-chain alcohol <=> CoA + Wax ester (R13459, EC 2.3.1.75). Catalysed by wax synthase / diacylglycerol O-acyltransferase: MTCTRI2_0225, MTCTRI2_0918, MTCTRI2_1462, MTCTRI2_1790, MTCTRI2_2320, MTCTRI2_2529, MTCTRI2_3150, MTCTRI2_3151, tgs1, MTCTRI2_3301, MTCTRI2_3444, MTCTRI2_3546, MTCTRI2_3807, MTCTRI2_3813.
* Prunasin <=> Amygdalin. Prunasin + D-Glucose <=> Amygdalin + H2O (R02985, EC 3.2.1.21). Catalysed by beta-glucosidase: bglS.
* (S)-3-Hydroxybutanoyl-CoA <=> Crotonoyl-CoA. (S)-3-Hydroxybutanoyl-CoA <=> Crotonoyl-CoA + H2O (R03026, EC 4.2.1.17). Catalysed by enoyl-CoA hydratase: echA8 (MTCTRI2_1098), echA12 (MTCTRI2_1509), echA14 (MTCTRI2_2532), echA17 (MTCTRI2_3102); 3-hydroxyacyl-CoA dehydrogenase / enoyl-CoA hydratase / 3-hydroxybutyryl-CoA epimerase: fadB.
* (S)-2-Methylbutanoyl-CoA <=> 2-Methylbut-2-enoyl-CoA. (S)-2-Methylbutanoyl-CoA + Acceptor <=> 2-Methylbut-2-enoyl-CoA + Reduced acceptor (R03172, EC 1.3.8.5, 1.3.8.7). Catalysed by acyl-CoA dehydrogenase: fadE1, fadE2, fadE4, fadE13, fadE23; short-chain 2-methylacyl-CoA dehydrogenase: fadE19 (MTCTRI2_2546).
* Links (S)-2-Methylbutanoyl-CoA and CoA. (S)-2-Methylbutanoyl-CoA + Enzyme N6-(dihydrolipoyl)lysine <=> CoA + [Dihydrolipoyllysine-residue (2-methylpropanoyl)transferase] S-(2-methylbutanoyl)dihydrolipoyllysine (R03174, EC 2.3.1.168). Catalysed by 2-oxoisovalerate dehydrogenase E2 component (dihydrolipoyl transacylase): pdhC (MTCTRI2_2541).
* 5-Phosphoribosylamine <=> 5'-Phosphoribosylglycinamide. ATP + 5-Phosphoribosylamine + Glycine <=> ADP + Orthophosphate + 5'-Phosphoribosylglycinamide (R04144, EC 6.3.4.13). Catalysed by phosphoribosylamine---glycine ligase: purD (MTCTRI2_0791).
* 5'-Phosphoribosylglycinamide <=> 5'-Phosphoribosyl-N-formylglycinamide. 10-Formyltetrahydrofolate + 5'-Phosphoribosylglycinamide <=> Tetrahydrofolate + 5'-Phosphoribosyl-N-formylglycinamide (R04325, EC 2.1.2.2). Catalysed by phosphoribosylglycinamide formyltransferase 1: purN (MTCTRI2_0979).
* 5'-Phosphoribosyl-N-formylglycinamide <=> 2-(Formamido)-N1-(5'-phosphoribosyl)acetamidine. ATP + 5'-Phosphoribosyl-N-formylglycinamide + L-Glutamine + H2O <=> ADP + Orthophosphate + 2-(Formamido)-N1-(5'-phosphoribosyl)acetamidine + L-Glutamate (R04463, EC 6.3.5.3). Catalysed by phosphoribosylformylglycinamidine synthase subunit PurS: MTCTRI2_0806; phosphoribosylformylglycinamidine synthase subunit PurQ / glutaminase: purQ; phosphoribosylformylglycinamidine synthase subunit PurL: purL (MTCTRI2_0820).
* 2-(Formamido)-N1-(5'-phosphoribosyl)acetamidine <=> Aminoimidazole ribotide. ATP + 2-(Formamido)-N1-(5'-phosphoribosyl)acetamidine <=> ADP + Orthophosphate + Aminoimidazole ribotide (R04208, EC 6.3.3.1). Catalysed by phosphoribosylformylglycinamidine cyclo-ligase: purM (MTCTRI2_0826).
* Aminoimidazole ribotide <=> 5-Carboxyamino-1-(5-phospho-D-ribosyl)imidazole. ATP + Aminoimidazole ribotide + HCO3- <=> ADP + Orthophosphate + 5-Carboxyamino-1-(5-phospho-D-ribosyl)imidazole (R07404, EC 6.3.4.18). Catalysed by 5-(carboxyamino)imidazole ribonucleotide synthase: purK (MTCTRI2_3343).
* 5-Carboxyamino-1-(5-phospho-D-ribosyl)imidazole <=> 1-(5-Phospho-D-ribosyl)-5-amino-4-imidazolecarboxylate (R07405, EC 5.4.99.18). Catalysed by 5-(carboxyamino)imidazole ribonucleotide mutase: purE (MTCTRI2_3342).
* 1-(5-Phospho-D-ribosyl)-5-amino-4-imidazolecarboxylate <=> 1-(5'-Phosphoribosyl)-5-amino-4-(N-succinocarboxamide)-imidazole. ATP + 1-(5-Phospho-D-ribosyl)-5-amino-4-imidazolecarboxylate + L-Aspartate <=> ADP + Orthophosphate + 1-(5'-Phosphoribosyl)-5-amino-4-(N-succinocarboxamide)-imidazole (R04591, EC 6.3.2.6). Catalysed by phosphoribosylaminoimidazole-succinocarboxamide synthase: MTCTRI2_0799.
* 1-(5'-Phosphoribosyl)-5-amino-4-(N-succinocarboxamide)-imidazole <=> 1-(5'-Phosphoribosyl)-5-amino-4-imidazolecarboxamide. 1-(5'-Phosphoribosyl)-5-amino-4-(N-succinocarboxamide)-imidazole <=> Fumarate + 1-(5'-Phosphoribosyl)-5-amino-4-imidazolecarboxamide (R04559, EC 4.3.2.2). Catalysed by adenylosuccinate lyase: purB (MTCTRI2_0796).
* 1-(5'-Phosphoribosyl)-5-amino-4-imidazolecarboxamide <=> 1-(5'-Phosphoribosyl)-5-formamido-4-imidazolecarboxamide. 10-Formyltetrahydrofolate + 1-(5'-Phosphoribosyl)-5-amino-4-imidazolecarboxamide <=> Tetrahydrofolate + 1-(5'-Phosphoribosyl)-5-formamido-4-imidazolecarboxamide (R04560, EC 2.1.2.3). Catalysed by phosphoribosylaminoimidazolecarboxamide formyltransferase / IMP cyclohydrolase: purH.
* 5'-Phosphoribosylglycinamide <=> 5'-Phosphoribosyl-N-formylglycinamide. Formate + ATP + 5'-Phosphoribosylglycinamide <=> ADP + Orthophosphate + 5'-Phosphoribosyl-N-formylglycinamide (R06974, EC 6.3.1.21). Catalysed by phosphoribosylglycinamide formyltransferase 2: purT (MTCTRI2_0392).
* (2S,3S)-3-Hydroxy-2-methylbutanoyl-CoA <=> 2-Methylacetoacetyl-CoA. (2S,3S)-3-Hydroxy-2-methylbutanoyl-CoA + NAD+ <=> 2-Methylacetoacetyl-CoA + NADH + H+ (R04203, EC 1.1.1.35). Catalysed by 3-hydroxyacyl-CoA dehydrogenase / enoyl-CoA hydratase / 3-hydroxybutyryl-CoA epimerase: fadB.
* (2S,3S)-3-Hydroxy-2-methylbutanoyl-CoA <=> 2-Methylbut-2-enoyl-CoA. (2S,3S)-3-Hydroxy-2-methylbutanoyl-CoA <=> 2-Methylbut-2-enoyl-CoA + H2O (R04204, EC 4.2.1.17). Catalysed by enoyl-CoA hydratase: echA8, echA12, echA14, echA17; 3-hydroxyacyl-CoA dehydrogenase / enoyl-CoA hydratase / 3-hydroxybutyryl-CoA epimerase: fadB.
* 2-Octaprenyl-6-methoxy-1,4-benzoquinone <=> 2-Octaprenyl-3-methyl-6-methoxy-1,4-benzoquinone. 2-Octaprenyl-6-methoxy-1,4-benzoquinone + S-Adenosyl-L-methionine <=> 2-Octaprenyl-3-methyl-6-methoxy-1,4-benzoquinone + S-Adenosyl-L-homocysteine (R04990). Catalysed by demethylmenaquinone methyltransferase / 2-methoxy-6-polyprenyl-1,4-benzoquinol methylase: ubiE.
* 1,7-Dimethylxanthine <=> 5-Acetylamino-6-formylamino-3-methyluracil (R07940, EC 2.3.1.5). Catalysed by arylamine N-acetyltransferase: nat (MTCTRI2_3630).
* dTDP-6-deoxy-beta-L-talose <=> dTDP-L-rhamnose (R10279, EC 5.1.3.25). Catalysed by dTDP-L-rhamnose 4-epimerase: galE3 (MTCTRI2_0544).
* Very-long-chain acyl-CoA <=> Very-long-chain alpha-carboxyacyl-CoA. ATP + Very-long-chain acyl-CoA + HCO3- <=> ADP + Orthophosphate + Very-long-chain alpha-carboxyacyl-CoA (R13256, EC 6.4.1.-). Catalysed by acetyl-CoA/propionyl-CoA/long-chain acyl-CoA carboxylase, biotin carboxylase, biotin carboxyl carrier protein: accA3; long-chain acyl-CoA carboxylase carboxyl transferase subunit: accD4 (MTCTRI2_3878); propionyl-CoA/long-chain acyl-CoA carboxylase carboxyl transferase subunit: accD5; acyl-CoA carboxylase epsilon subunit: MTCTRI2_3348.
* Bilirubin <=> Biliverdin. Bilirubin + Oxidised coenzyme F420-(gamma-Glu)n <=> Biliverdin + Reduced coenzyme F420-(gamma-Glu)n (R12481, EC 1.3.98.-). Catalysed by F420H(2)-dependent biliverdin reductase: MTCTRI2_2112.
* Links Long-chain (3R)-3-hydroxyacyl-[acyl-carrier protein] and Long-chain trans-2-enoyl-[acyl-carrier protein]. Long-chain (3R)-3-hydroxyacyl-[acyl-carrier protein] <=> Long-chain trans-2-enoyl-[acyl-carrier protein] + H2O (R13260, EC 4.2.1.-). Catalysed by meromycolic acid (3R)-3-hydroxyacyl-[acyl-carrier protein] dehydratase HadA: MTCTRI2_0650; meromycolic acid (3R)-3-hydroxyacyl-[acyl-carrier protein] dehydratase HadB: MTCTRI2_0651.
* Links Very-long-chain (3R)-3-hydroxyacyl-[acyl-carrier protein] and Very-long-chain 3-oxoacyl-[acyl-carrier protein]. Very-long-chain (3R)-3-hydroxyacyl-[acyl-carrier protein] + NADP+ <=> Very-long-chain 3-oxoacyl-[acyl-carrier protein] + NADPH + H+ (R13263, EC 1.1.1.-). Catalysed by meromycolic acid 3-oxoacyl-[acyl-carrier protein] reductase: fabG1.
* Links Very-long-chain (3R)-3-hydroxyacyl-[acyl-carrier protein] and Very-long-chain trans-2-enoyl-[acyl-carrier protein]. Very-long-chain (3R)-3-hydroxyacyl-[acyl-carrier protein] <=> Very-long-chain trans-2-enoyl-[acyl-carrier protein] + H2O (R13264, EC 4.2.1.-). Catalysed by meromycolic acid (3R)-3-hydroxyacyl-[acyl-carrier protein] dehydratase HadA: MTCTRI2_0650; meromycolic acid (3R)-3-hydroxyacyl-[acyl-carrier protein] dehydratase HadB: MTCTRI2_0651.
* Links Very-long-chain acyl-[acyl-carrier protein] and Very-long-chain trans-2-enoyl-[acyl-carrier protein]. Very-long-chain acyl-[acyl-carrier protein] + NAD+ <=> Very-long-chain trans-2-enoyl-[acyl-carrier protein] + NADH + H+ (R13265, EC 1.3.1.118). Catalysed by meromycolic acid enoyl-[acyl-carrier protein] reductase: inhA.
* Meromycolic acid <=> Meromycoloyl-[acp Pks13]. ATP + Meromycolic acid + Acyl-carrier protein <=> AMP + Diphosphate + Meromycoloyl-[acp Pks13] (R13274, EC 6.2.1.-). Catalysed by fatty acyl-AMP ligase FadD32: fadD32 (MTCTRI2_3880).
* Trehalose mycolic-beta-ketoester <=> Trehalose monomycolate. Trehalose monomycolate + NADP+ <=> Trehalose mycolic-beta-ketoester + NADPH + H+ (R13276). Catalysed by mycolic acid reductase: MTCTRI2_2555.
* Trehalose monomycolate <=> Trehalose dimycolate + alpha,alpha-Trehalose. 2 Trehalose monomycolate <=> alpha,alpha-Trehalose + Trehalose dimycolate (R13277, EC 2.3.1.122). Catalysed by diacylglycerol O-acyltransferase / trehalose O-mycolyltransferase / mycolyltransferase Ag85: fbpC, fbpB, fbpA.
* Trehalose dimycolate <=> Mycolic acid. Trehalose dimycolate + H2O <=> Mycolic acid + Trehalose monomycolate (R13279). Catalysed by trehalose dimycolate hydrolase: cut3 (MTCTRI2_3519).
* UDP-glucose <=> D-Glucose 1-phosphate. UTP + D-Glucose 1-phosphate <=> Diphosphate + UDP-glucose (R00289, EC 2.7.7.9). Catalysed by UTP--glucose-1-phosphate uridylyltransferase: galU (MTCTRI2_1017).
* UDP-glucose <=> Amylose. UDP-glucose + Amylose <=> UDP + Amylose (R00292, EC 2.4.1.11). Catalysed by glycogen synthase: MTCTRI2_3095.
* Sucrose <=> D-Fructose. Sucrose + H2O <=> D-Fructose + D-Glucose (R00801, EC 3.2.1.20). Catalysed by alpha-glucosidase: aglA (MTCTRI2_2518).
* UDP-glucose <=> alpha,alpha'-Trehalose 6-phosphate. UDP-glucose + alpha-D-Glucose 6-phosphate <=> UDP + alpha,alpha'-Trehalose 6-phosphate (R02737, EC 2.4.1.15). Catalysed by trehalose 6-phosphate synthase: otsA (MTCTRI2_3556).
* alpha,alpha'-Trehalose 6-phosphate <=> alpha,alpha-Trehalose. alpha,alpha'-Trehalose 6-phosphate + H2O <=> alpha,alpha-Trehalose + Orthophosphate (R02778, EC 3.1.3.12). Catalysed by trehalose 6-phosphate phosphatase: otsB2 (MTCTRI2_3445).
* (S)-3-Methyl-2-oxopentanoic acid + Enzyme N6-(lipoyl)lysine <=> [Dihydrolipoyllysine-residue (2-methylpropanoyl)transferase] S-(2-methylbutanoyl)dihydrolipoyllysine + CO2 (R04225, EC 1.2.4.4). Catalysed by 2-oxoisovalerate dehydrogenase E1 component subunit alpha: pdhA (MTCTRI2_2543); 2-oxoisovalerate dehydrogenase E1 component subunit beta: pdhB (MTCTRI2_2542).
* Prephytoene diphosphate <=> all-trans-Phytoene + Diphosphate (R07270, EC 2.5.1.32). Catalysed by 15-cis-phytoene synthase: phyA.
* Enzyme N6-(dihydrolipoyl)lysine + NAD+ <=> Enzyme N6-(lipoyl)lysine + NADH + H+ (R07618, EC 1.8.1.4). Catalysed by dihydrolipoyl dehydrogenase: lpd.
* Long-chain acyl-[acyl-carrier protein] + NAD+ <=> Long-chain trans-2-enoyl-[acyl-carrier protein] + NADH + H+ (R13261, EC 1.3.1.118). Catalysed by meromycolic acid enoyl-[acyl-carrier protein] reductase: inhA.

Other genes on the map
* ppdK (MTCTRI2_1158): pyruvate phosphate dikinase [K01006; EC 2.7.9.1]
* fabH (MTCTRI2_0541): 3-oxoacyl-(acyl carrier protein) synthase III [K11608; EC 2.3.1.301]
* pks13 (MTCTRI2_3879): polyketide synthase PKS13 [K12437]

Name of this pathway: Biosynthesis of secondary metabolites - Mycobacterium tuberculosis CTRI-2
KEGG pathway mto01110

Modules complete in this genome
* Valine/isoleucine biosynthesis, pyruvate => valine / 2-oxobutanoate => isoleucine (M00019)
* Cysteine biosynthesis, serine => cysteine (M00021)
* C10-C20 isoprenoid biosynthesis, bacteria (M00364)
* C10-C20 isoprenoid biosynthesis, archaea (M00365)
* Histidine biosynthesis, PRPP => histidine (M00026)
* Glyoxylate cycle (M00012)
* Pantothenate biosynthesis, valine/L-aspartate => pantothenate (M00119)
* Threonine biosynthesis, aspartate => homoserine => threonine (M00018)
* Leucine biosynthesis, 2-oxoisovalerate => 2-oxoisocaproate (M00432)
* Siroheme biosynthesis, glutamyl-tRNA => siroheme (M00846)
* dTDP-L-Rha biosynthesis, Glc-1P => dTDP-L-Rha (M00793)
* Ergothioneine biosynthesis, bacteria, histidine => ergothioneine (M01062)
* Ornithine-ammonia cycle (M00978)
